Gut microbiome atlas model msp_0134: Biotin metabolism
Organism: Megamonas funiformis == rupellensis (metagenomic species pangenome msp_0134)
6 reactions.
The model file names no subsystems; reactions are grouped by the subsystem or pathway that their identifiers have in BiGG, VMH, KEGG or MetaCyc, so a group may be only a fragment of its pathway.

reaction | equation | compartment | EC | gene rule | PMID
Biotin:CoA ligase (AMP-forming) | PPi + Biotinyl-5-AMP -> ATP + H+ + BIOT | cytosol | 6.2.1.11, 6.3.4.9, 6.3.4.10, 6.3.4.11, 6.3.4.15 | - | -
7,8-Diaminononanoate:carbon-dioxide cyclo-ligase | ATP + CO2 + 7-8-Diaminononanoate -> ADP + Phosphate + 3 H+ + Dethiobiotin | cytosol | 6.3.3.3 | - | -
6-Carboxyhyxanoate:CoA ligase (AMP-forming) | ATP + CoA + H+ + Pimelate -> PPi + AMP + Pimeloyl-CoA | cytosol | 6.2.1.14 | - | -
6-Carboxyhexanoyl-CoA:L-alanine C-carboxyhexanoyltransferase | L-Alanine + H+ + Pimeloyl-CoA -> CoA + CO2 + 8-Amino-7-oxononanoate | cytosol | 2.3.1.47 | - | -
S-Adenosyl-L-methionine:8-amino-7-oxononanoate aminotransferase | 7-8-Diaminononanoate + S-Adenosyl-4-methylthio-2-oxobutanoate -> S-Adenosyl-L-methionine + 8-Amino-7-oxononanoate | cytosol | 2.6.1.62 | - | -
Biotinyl-5'-AMP:apo-[carboxylase] ligase (AMP-forming) | Biotinyl-5-AMP + Apo-[carboxylase] -> AMP + Holo-[carboxylase] | cytosol | 6.3.4.9, 6.3.4.10, 6.3.4.11, 6.3.4.15 | - | -